Phospholipid Biosynthesis CL(10:0/16:1(9Z)/10:0/16:1(9Z)) (SMP0560918)

Organism: Acinetobacter johnsonii SH046
Category: Metabolite Pathway / Metabolic
Propagated by homology from SMP0001767

Description
Phospholipids are membrane components in E. coli. The major phospholipids of E. coli are phosphatidylethanolamine, phosphatidylglycerol, and cardiolipin. All phospholipids contain sn-glycerol-3-phosphate esterified with fatty acids at the sn-1 and sn-2 positions. The reaction starts from a glycerone phosphate (dihydroxyacetone phosphate) produced in glycolysis. The glycerone phosphate is transformed into an sn-glycerol 3-phosphate (glycerol 3 phosphate) by NADPH-driven glycerol-3-phosphate dehydrogenase. sn-Glycerol 3-phosphate is transformed to a 1-acyl-sn-glycerol 3-phosphate (lysophosphatidic acid). This can be achieved by an sn-glycerol-3-phosphate acyltransferase that interacts either with a long-chain acyl-CoA or with an acyl-[acp]. The 1-acyl-sn-glycerol 3-phosphate is transformed into a 1,2-diacyl-sn-glycerol 3-phosphate (phosphatidic acid) through a 1-acylglycerol-3-phosphate O-acyltransferase. This compound is then converted into a CPD-diacylglycerol through a CTP phosphatidate cytididyltransferase. CPD-diacylglycerol can be transformed either into an L-1-phosphatidylserine or an L-1-phosphatidylglycerol-phosphate through a phosphatidylserine synthase or a phosphatidylglycerophosphate synthase, respectively. The L-1-phosphatidylserine transforms into L-1-phosphatidylethanolamine through a phosphatidylserine decarboxylase. On the other hand, L-1-phosphatidylglycerol-phosphate gets transformed into an L-1-phosphatidyl-glycerol through a phosphatidylglycerophosphatase. These 2 products combine to produce a cardiolipin and an ethanolamine. The L-1 phosphatidyl-glycerol can also interact with cardiolipin synthase resulting in a glycerol and a cardiolipin.